One subsystem of GCF_027687515.1 (pascalaldo/bigg_models_data), a genome-scale metabolic model of an organism or community that the file does not name: 14 reactions and 39 genes.
The model file names no subsystems; reactions are grouped by the subsystem or pathway that their identifiers have in BiGG, VMH, KEGG or MetaCyc, so a group may be only a fragment of its pathway.

1. Glucose 6-phosphate dehydrogenase, EC 1.1.1.363, 1.1.1.49
   D-Glucose 6-phosphate + Nicotinamide adenine dinucleotide phosphate <=> 6-phospho-D-glucono-1,5-lactone + H+ + Nicotinamide adenine dinucleotide phosphate - reduced  (cytosol)
   Genes: CLOINNGCF_027687515_13970

2. 6-phosphogluconolactonase, EC 3.1.1.31
   6-phospho-D-glucono-1,5-lactone + H2O => 6-Phospho-D-gluconate + H+  (cytosol)
   Genes: CLOINNGCF_027687515_13960 or CLOINNGCF_027687515_20770

3. 6-phosphogluconate dehydratase, EC 4.2.1.12
   6-Phospho-D-gluconate => 2-Dehydro-3-deoxy-D-gluconate 6-phosphate + H2O  (cytosol)
   Genes: CLOINNGCF_027687515_07550

4. 2-dehydro-3-deoxy-phosphogluconate aldolase, EC 4.1.2.14, 4.1.2.55
   2-Dehydro-3-deoxy-D-gluconate 6-phosphate => Glyceraldehyde 3-phosphate + Pyruvate  (cytosol)
   Genes: CLOINNGCF_027687515_02580 or CLOINNGCF_027687515_03695 or CLOINNGCF_027687515_13855 or CLOINNGCF_027687515_15880 or CLOINNGCF_027687515_16105 or CLOINNGCF_027687515_17060

5. Transaldolase, EC 2.2.1.2
   Glyceraldehyde 3-phosphate + Sedoheptulose 7-phosphate <=> D-Erythrose 4-phosphate + D-Fructose 6-phosphate  (cytosol)
   Genes: CLOINNGCF_027687515_01815 or CLOINNGCF_027687515_14890 or CLOINNGCF_027687515_17155

6. Sedoheptulose 1,7-bisphosphate D-glyceraldehyde-3-phosphate-lyase, EC 4.1.2.13
   Sedoheptulose 1,7-bisphosphate <=> Dihydroxyacetone phosphate + D-Erythrose 4-phosphate  (cytosol)
   Genes: CLOINNGCF_027687515_00490 or CLOINNGCF_027687515_03225 or CLOINNGCF_027687515_03280 or CLOINNGCF_027687515_08040 or CLOINNGCF_027687515_13905 or CLOINNGCF_027687515_18960

7. Transketolase, EC 2.2.1.1
   D-Erythrose 4-phosphate + D-Xylulose 5-phosphate <=> D-Fructose 6-phosphate + Glyceraldehyde 3-phosphate  (cytosol)
   Genes: CLOINNGCF_027687515_04685 or CLOINNGCF_027687515_04690 or CLOINNGCF_027687515_20875 or CLOINNGCF_027687515_20880 or (CLOINNGCF_027687515_20875 and CLOINNGCF_027687515_20880)

8. Transketolase, EC 2.2.1.1
   Alpha-D-Ribose 5-phosphate + D-Xylulose 5-phosphate <=> Glyceraldehyde 3-phosphate + Sedoheptulose 7-phosphate  (cytosol)
   Genes: CLOINNGCF_027687515_04685 or CLOINNGCF_027687515_04690 or CLOINNGCF_027687515_20875 or CLOINNGCF_027687515_20880 or (CLOINNGCF_027687515_20875 and CLOINNGCF_027687515_20880)

9. Phosphofructokinase (s7p), EC 2.7.1.11
   ATP + Sedoheptulose 7-phosphate => ADP + H+ + Sedoheptulose 1,7-bisphosphate  (cytosol)
   Genes: CLOINNGCF_027687515_02160 or CLOINNGCF_027687515_14735

10. Phosphogluconate dehydrogenase, EC 1.1.1.351, 1.1.1.44
   6-Phospho-D-gluconate + Nicotinamide adenine dinucleotide phosphate => CO2 + Nicotinamide adenine dinucleotide phosphate - reduced + D-Ribulose 5-phosphate  (cytosol)
   Genes: CLOINNGCF_027687515_13965 or CLOINNGCF_027687515_17030

11. Ribulose 5-phosphate 3-epimerase, EC 5.1.3.1
   D-Ribulose 5-phosphate <=> D-Xylulose 5-phosphate  (cytosol)
   Genes: CLOINNGCF_027687515_00435 or CLOINNGCF_027687515_00655 or CLOINNGCF_027687515_11830 or CLOINNGCF_027687515_16540 or CLOINNGCF_027687515_18545

12. Ribose-5-phosphate isomerase, EC 5.3.1.6
   Alpha-D-Ribose 5-phosphate <=> D-Ribulose 5-phosphate  (cytosol)
   Genes: CLOINNGCF_027687515_04095 or CLOINNGCF_027687515_04350 or CLOINNGCF_027687515_05720 or CLOINNGCF_027687515_06055 or CLOINNGCF_027687515_11835 or CLOINNGCF_027687515_13975

13. Glucose 6 phosphate isomerase, EC 5.1.3.15, 5.3.1.9
   D-Glucose 6-phosphate <=> Beta D glucose 6 phosphate  (cytosol)
   Genes: CLOINNGCF_027687515_17935

14. Beta-D-Glucose-6-phosphate NADP+ 1-oxoreductase, EC 1.1.1.363, 1.1.1.49
   Beta D glucose 6 phosphate + Nicotinamide adenine dinucleotide phosphate => 6-phospho-D-glucono-1,5-lactone + H+ + Nicotinamide adenine dinucleotide phosphate - reduced  (cytosol)
   Genes: CLOINNGCF_027687515_13970

Subsystem: Pentose phosphate pathway